Glycine, serine and threonine metabolism in Neisseria elongata
Subsystem of 495.31 (emmamglass/PATHGENN), a genome-scale metabolic model of Neisseria elongata. It holds 22 reactions and 23 genes.
The model file names no subsystems; reactions are grouped by the subsystem or pathway that their identifiers have in BiGG, VMH, KEGG or MetaCyc, so a group may be only a fragment of its pathway.
Identifiers like daq:DAQ1742_03345 are KEGG genes, often of other species, which seem to stand in for this genome's matching genes.

1. Phosphoglycerate Dehydrogenase, EC 1.1.1.95
   NAD + 3-Phosphoglycerate <=> 3-Phosphonooxypyruvate + NADH + H+  (cytosol)
   Genes: daq:DAQ1742_03345

2. 3Php Transaminase, EC 2.6.1.52
   2-Oxoglutarate + phosphoserine <=> L-Glutamate + 3-Phosphonooxypyruvate  (cytosol)
   Genes: nel:NELON_02710

3. Glycine Transaminase, EC 2.6.1.4, 2.6.1.44
   L-Glutamate + Glyoxalate <=> 2-Oxoglutarate + Glycine  (cytosol)
   Genes: ajs:Ajs_0422

4. Serine--Glyoxylate Aminotransferase, EC 2.6.1.45
   Glyoxalate + L-Serine <=> Glycine + Hydroxypyruvate  (cytosol)
   Genes: ajs:Ajs_0422

5. 5,10-Methylenetetrahydrofolate:glycine hydroxymethyltransferase, EC 2.1.2.1
   L-Serine + Tetrahydrofolate <=> H2O + Glycine + 5-10-Methylenetetrahydrofolate  (cytosol)
   Genes: nel:NELON_09740

6. S-Aminomethyldihydrolipoylprotein:(6S)-Tetrahydrofolate Aminomethyltransferase (Ammonia-Forming), EC 2.1.2.10
   S-Aminomethyldihydrolipoylprotein + Tetrahydrofolate <=> Dihydrolipolprotein + NH3 + 5-10-Methylenetetrahydrofolate  (cytosol)
   Genes: age:AA314_08926

7. dihydrolipoylprotein:NAD+ oxidoreductase, EC 1.8.1.4
   NAD + Dihydrolipolprotein <=> Lipoylprotein + NADH + H+  (cytosol)
   Genes: nmj:NM96_06930 or nel:NELON_03260 or nel:NELON_06435

8. D-Glycerate Dehydrogenase, EC 1.1.1.26, 1.1.1.29, 1.1.1.81
   NAD + Glycerate <=> Hydroxypyruvate + NADH + H+  (cytosol)
   Genes: nel:NELON_11255

9. Serine--Pyruvate Aminotransferase, EC 2.6.1.51
   Pyruvate + L-Serine <=> L-Alanine + Hydroxypyruvate  (cytosol)
   Genes: ajs:Ajs_0422

10. L-O-Phosphoserine phosphohydrolase, EC 3.1.3.3
   phosphoserine + H2O => Phosphate + L-Serine  (cytosol)
   Genes: fpl:Ferp_0598 or nel:NELON_04115

11. Cdp-Diacylglycerol:L-Serine 3-Phosphatidyltransferase, EC 2.7.8.8
   L-Serine + CDP-diacylglycerol <=> CMP + ps_BS + H+  (cytosol)
   Genes: nel:NELON_07045

12. Tryptophan Synthase, EC 4.2.1.20
   L-Serine + Indoleglycerol phosphate <=> H2O + L-Tryptophan + Glyceraldehyde3-phosphate  (cytosol)
   Genes: nel:NELON_06770 or nsi:A6J88_13665

13. L-Serine Ammonia-Lyase, EC 4.2.1.13, 4.3.1.17, 4.3.1.19
   L-Serine => NH3 + Pyruvate  (cytosol)
   Genes: nel:NELON_07955

14. ATP:L-homoserine O-phosphotransferase, EC 2.7.1.39
   ATP + L-Homoserine => ADP + H+ + O-Phospho-L-homoserine  (cytosol)
   Genes: nel:NELON_01935

15. O-Phospho-L-homoserine phospho-lyase (adding water), EC 4.2.3.1, 4.2.99.2
   O-Phospho-L-homoserine + H2O => L-Threonine + Phosphate  (cytosol)
   Genes: nel:NELON_08190

16. L-serine dehydratase, EC 4.3.1.19
   L-Threonine => NH3 + 2-Oxobutyrate  (cytosol)
   Genes: nel:NELON_07955

17. R09800, EC 3.5.4.44
   Ectoine + H2O <=> (2S)-2-acetamido-4-aminobutanoate  (cytosol)
   Genes: mesw:A9K65_031015

18. N2-acetyl-L-2,4-diaminobutanoate amidohydrolase, EC 3.5.1.-, 3.5.1.125
   (2S)-2-acetamido-4-aminobutanoate + H2O <=> L-2,4-Diaminobutyrate + Acetate  (cytosol)
   Genes: daa:AKL17_0185

19. Aspartate Kinase, EC 2.7.2.4
   ATP + L-Aspartate <=> ADP + 4-Phospho-L-aspartate  (cytosol)
   Genes: nel:NELON_02785

20. Aspartate-Semialdehyde Dehydrogenase, EC 1.2.1.11
   4-Phospho-L-aspartate + NADPH + H+ <=> L-Aspartate4-semialdehyde + NADP + Phosphate  (cytosol)
   Genes: nel:NELON_10970 or kci:CKCE_0405

21. Homoserine Dehydrogenase, EC 1.1.1.3
   NAD + L-Homoserine <=> NADH + H+ + L-Aspartate4-semialdehyde  (cytosol)
   Genes: nel:NELON_04730

22. Homoserine Dehydrogenase, EC 1.1.1.3
   NADP + L-Homoserine <=> NADPH + H+ + L-Aspartate4-semialdehyde  (cytosol)
   Genes: nel:NELON_04730